Lipoic acid metabolism in Homo sapiens
Subsystem of ecModel (SysBioChalmers/EnzymeConstrained_humanModels), a genome-scale metabolic model of Homo sapiens. It holds 8 reactions and 3 genes.

reaction | equation | compartment | EC | gene rule | PMID
HMR_6398No1: (No1) | ATP [cytosol] + lipoic acid [cytosol] + 1.4172e-07 prot_Q9Y234 [extracellular] -> lipoyl-AMP [cytosol] + PPi [cytosol] | several | - | LIPT1 | -
HMR_6399No1: (No1) | apoA1 [cytosol] + lipoyl-AMP [cytosol] + 1.4172e-07 prot_Q9Y234 [extracellular] -> N6-(lipoyl)lysine [cytosol] + AMP [cytosol] | several | - | LIPT1 | -
arm_HMR_6400: (arm) | 2 H+ + octanoyl-[ACP] + 2 PAPS + 2 SAM -> pmet_HMR_6400 | cytosol | - | LIAS or LIPT2 | -
HMR_6400No1: (No1) | pmet_HMR_6400 [cytosol] + 1.213e-06 prot_O43766 [extracellular] -> 2 5-deoxyadenosine [cytosol] + lipoyl-[ACP] [cytosol] + 2 methionine [cytosol] + 2 PAP [cytosol] | several | - | LIAS | -
HMR_6401No1: (No1) | apoA1 [cytosol] + lipoyl-[ACP] [cytosol] + 0.0013889 prot_A6NK58 [extracellular] -> [ACP] [cytosol] + N6-(lipoyl)lysine [cytosol] | several | - | LIPT2 | -
HMR_6400No2: (No2) | pmet_HMR_6400 [cytosol] + 0.0013889 prot_A6NK58 [extracellular] -> 2 5-deoxyadenosine [cytosol] + lipoyl-[ACP] [cytosol] + 2 methionine [cytosol] + 2 PAP [cytosol] | several | - | LIPT2 | -
HMR_6402No1: (No1) | apoA1 [cytosol] + octanoyl-[ACP] [cytosol] + 0.0013889 prot_A6NK58 [extracellular] -> [ACP] [cytosol] + N6-(octanoyl)lysine [cytosol] | several | - | LIPT2 | -
HMR_6403No1: (No1) | N6-(octanoyl)lysine [cytosol] + 2 H+ [cytosol] + 2 PAPS [cytosol] + 2 SAM [cytosol] + 1.213e-06 prot_O43766 [extracellular] -> N6-(lipoyl)lysine [cytosol] + 2 5-deoxyadenosine [cytosol] + 2 methionine [cytosol] + 2 PAP [cytosol] | several | - | LIAS | -

Genes: LIPT1, LIAS, LIPT2